# Bacterial chemotaxis - Flavobacterium sp. SLB02
KEGG pathway flz02030
Organism: Flavobacterium sp. SLB02 (Prokaryotes > Bacteria > Bacteroidota > Flavobacterium)
Projected from a reference pathway through KEGG orthologs, so not all of it need apply to this organism.
Only part of this genome's gene assignments is listed here.
Class: Cellular Processes > Cell motility

Chemotaxis is the process by which cells sense chemical gradients in their environment and then move towards more favorable conditions. In chemotaxis, events at the receptors control autophosphorylation of the CheA histidine kinase, and the phosphohistidine is the substrate for the response regulator CheY, which catalyzes the transfer of the phosphoryl group to a conserved aspartate. The resulting CheY-P can interact with the switch mechanism in the motor. This interaction causes a change in behavior, such as in direction or speed of rotation of flagella.

## Genes
* GIY83_10800: protein-glutamate O-methyltransferase CheR [K00575; EC 2.1.1.80]
